# Nicotinate and nicotinamide metabolism - Bacillus subtilis subsp. subtilis RO-NN-1
KEGG pathway bsr00760
Organism: Bacillus subtilis subsp. subtilis RO-NN-1 (Prokaryotes > Bacteria > Bacilli > Bacillus)
The steps and any description are KEGG's general ones. This genome's genes are matched to them by orthology.
Class: Metabolism > Metabolism of cofactors and vitamins

## NAD biosynthesis, aspartate => quinolinate => NAD (module M00115, complete in this genome)
1) L-Aspartate => Iminoaspartate. L-Aspartate + Oxygen <=> Iminoaspartate + Hydrogen peroxide (R00481, EC 1.4.3.16). Catalysed by L-aspartate oxidase: nadB (I33_2835).
2) Iminoaspartate => Quinolinate. Quinolinate + 2 H2O + Orthophosphate <=> Iminoaspartate + Glycerone phosphate (R04292, EC 2.5.1.72). Catalysed by quinolinate synthase: nadA (I33_2833).
3) Quinolinate => Nicotinate D-ribonucleotide. Nicotinate D-ribonucleotide + Diphosphate + CO2 <=> Quinolinate + 5-Phospho-alpha-D-ribose 1-diphosphate (R03348, EC 2.4.2.19). Catalysed by nicotinate-nucleotide pyrophosphorylase (carboxylating): nadC (I33_2834).
4) Nicotinate D-ribonucleotide <=> Deamino-NAD+. ATP + Nicotinate D-ribonucleotide <=> Diphosphate + Deamino-NAD+ (R03005, EC 2.7.7.18). Catalysed by nicotinate-nucleotide adenylyltransferase: nadD (I33_2651).
5) Deamino-NAD+ => NAD+. ATP + Deamino-NAD+ + Ammonia <=> AMP + Diphosphate + NAD+ (R00189, EC 6.3.1.5). Catalysed by NAD+ synthase: nadE (I33_0357).

## Further reactions
Succinate semialdehyde => Succinate. Succinate semialdehyde + NAD+ + H2O <=> Succinate + NADH + H+ (R00713, EC 1.2.1.16). Catalysed by succinate-semialdehyde dehydrogenase / glutarate-semialdehyde dehydrogenase: I33_0448.
Succinate semialdehyde => Succinate. Succinate semialdehyde + NADP+ + H2O <=> Succinate + NADPH + H+ (R00714, EC 1.2.1.16, 1.2.1.79). Catalysed by succinate-semialdehyde dehydrogenase / glutarate-semialdehyde dehydrogenase: I33_0448.
Nicotinate D-ribonucleotide <=> Nicotinate. Nicotinate D-ribonucleotide + Diphosphate + ADP + Orthophosphate <=> Nicotinate + 5-Phospho-alpha-D-ribose 1-diphosphate + ATP + H2O + H+ (R01724, EC 6.3.4.21). Catalysed by nicotinate phosphoribosyltransferase: pncB (I33_3267).
Nicotinate D-ribonucleotide => Nicotinate D-ribonucleoside. Nicotinate D-ribonucleotide + H2O <=> Nicotinate D-ribonucleoside + Orthophosphate (R03346, EC 3.1.3.5). Catalysed by 5'-nucleotidase: I33_3337; 2',3'-cyclic-nucleotide 2'-phosphodiesterase / 3'-nucleotidase / 5'-nucleotidase: I33_0880.
Nicotinate D-ribonucleoside <=> Nicotinate. Nicotinate D-ribonucleoside + Orthophosphate <=> Nicotinate + alpha-D-Ribose 1-phosphate + H+ (R02295, EC 2.4.2.1). Catalysed by purine-nucleoside phosphorylase: deoD (I33_2203).
Nicotinamide D-ribonucleotide <=> NAD+. ATP + Nicotinamide D-ribonucleotide <=> Diphosphate + NAD+ (R00137, EC 2.7.7.18). Catalysed by nicotinate-nucleotide adenylyltransferase: nadD.
NAD+ => NADP+. ATP + NAD+ <=> ADP + NADP+ (R00104, EC 2.7.1.23). Catalysed by NAD+ kinase: I33_3006, I33_1295.
NAD+ => Nicotinamide. NAD+ + Histone N6-acetyl-L-lysine + H2O <=> Nicotinamide + Histone-L-lysine + O-Acetyl-ADP-ribose + H+ (R10633, EC 2.3.1.286). Catalysed by NAD-dependent protein deacetylase/lipoamidase: I33_1093.
NAD+ => Nicotinamide. NAD+ + Protein N6-acetyl-L-lysine + H2O <=> Nicotinamide + Protein lysine + O-Acetyl-ADP-ribose + H+ (R10634, EC 2.3.1.286). Catalysed by NAD-dependent protein deacetylase/lipoamidase: I33_1093.
Nicotinamide D-ribonucleotide => Nicotinamide-beta-riboside. Nicotinamide D-ribonucleotide + H2O <=> Nicotinamide-beta-riboside + Orthophosphate (R02323, EC 3.1.3.5). Catalysed by 5'-nucleotidase: I33_3337; 2',3'-cyclic-nucleotide 2'-phosphodiesterase / 3'-nucleotidase / 5'-nucleotidase: I33_0880.
Nicotinamide-beta-riboside <=> Nicotinamide. Nicotinamide-beta-riboside + Orthophosphate <=> Nicotinamide + alpha-D-Ribose 1-phosphate (R02294, EC 2.4.2.1). Catalysed by purine-nucleoside phosphorylase: deoD.

## Compounds on the reference map, across all species
NAD+; NADP+; Pyruvate; Succinate; L-Aspartate; Glycerone phosphate; Fumarate; Nicotinamide; Propanoate; Succinate semialdehyde; Nicotinate; 4-Aminobutanoate; Nicotinamide D-ribonucleotide; Nicotine; Deamino-NAD+; 2,3-Dimethylmaleate; 6-Hydroxynicotinate; (S)-6-Hydroxynicotine; 2,5-Dihydroxypyridine; Nicotinate D-ribonucleotide; 6-Hydroxypseudooxynicotine; Maleic acid; Maleamate; Methylitaconate; 1-Methylnicotinamide; 2-Methyleneglutarate; (R)-6-Hydroxynicotine; 2,6-Dihydroxypyridine; Nicotinamide-beta-riboside; 2,3,6-Trihydroxypyridine; (2R,3S)-2,3-Dimethylmalate; Quinolinate; 6-Oxo-1,4,5,6-tetrahydronicotinate; Nicotinurate; Iminoaspartate; Nicotinate D-ribonucleoside; N1-Methyl-2-pyridone-5-carboxamide; N1-Methyl-4-pyridone-5-carboxamide; 1-Methylpyrrolinium; 2,6-Dihydroxynicotinate; 2,6-Dihydroxypseudooxynicotine; 4-Methylaminobutyrate; 2,6-Dihydroxy-N-methylmyosmine; Blue pigment; 2-Formylglutarate; (R)-Nicotine; (S)-2-(Hydroxymethyl)glutarate; N-Formylmaleamic acid; 4-Oxo-1-(3-pyridyl)-1-butanone; 3-Succinoylpyridine; 6-Hydroxy-3-succinoylpyridine; Pseudooxynicotine; 3,3'-Bipyridine-2,2',5,5',6,6'-hexol; 5-(N-Methyl-4,5-dihydro-1H-pyrrol-2-yl)pyridin-2-ol; N-Methylmyosmine

## Modules complete in this genome
NAD biosynthesis, aspartate => quinolinate => NAD (M00115)

## Related pathways
Citrate cycle (TCA cycle); Alanine, aspartate and glutamate metabolism; Tryptophan metabolism; Pyruvate metabolism; C5-Branched dibasic acid metabolism
